# Metabolic pathways - Thermochaetoides thermophila (part 7 of 9)
KEGG pathway cthr01100
Organism: Thermochaetoides thermophila (Eukaryotes > Fungi > Ascomycetes > Sordariomycetes)
Projected from a reference pathway through KEGG orthologs, so not all of it need apply to this organism.

[Further reactions]
Hydrogen sulfide <=> S-Sulfanylglutathione. Hydrogen sulfide + Glutathione + Quinone <=> S-Sulfanylglutathione + Hydroquinone (R11929, EC 1.8.5.8). Catalysed by eukaryotic sulfide quinone oxidoreductase: CTHT_0049480.
L-Methionine <=> L-Methionine S-oxide. L-Methionine + Thioredoxin disulfide + H2O <=> L-Methionine S-oxide + Thioredoxin (R02025, EC 1.8.4.14). Catalysed by L-methionine (R)-S-oxide reductase: CTHT_0052430.
1-(5'-Phosphoribosyl)-5-amino-4-imidazolecarboxamide <=> 5-Amino-4-imidazolecarboxyamide. 1-(5'-Phosphoribosyl)-5-amino-4-imidazolecarboxamide + Diphosphate <=> 5-Amino-4-imidazolecarboxyamide + 5-Phospho-alpha-D-ribose 1-diphosphate (R04378, EC 2.4.2.7). Catalysed by adenine phosphoribosyltransferase: CTHT_0058720.
Dimethylallyl diphosphate <=> tRNA containing 6-isopentenyladenosine. Dimethylallyl diphosphate + tRNA adenine <=> Diphosphate + tRNA containing 6-isopentenyladenosine (R01122, EC 2.5.1.75). Catalysed by tRNA dimethylallyltransferase: CTHT_0069580.
3-Methyl-2-oxobutanoic acid <=> [Dihydrolipoyllysine-residue (2-methylpropanoyl)transferase] S-(2-methylpropanoyl)dihydrolipoyllysine. 3-Methyl-2-oxobutanoic acid + Enzyme N6-(lipoyl)lysine <=> [Dihydrolipoyllysine-residue (2-methylpropanoyl)transferase] S-(2-methylpropanoyl)dihydrolipoyllysine + CO2 (R01701, EC 1.2.4.4). Catalysed by 2-oxoisovalerate dehydrogenase E1 component subunit alpha: CTHT_0043530; 2-oxoisovalerate dehydrogenase E1 component subunit beta: CTHT_0041430.
2-Oxobutanoate <=> 2-(alpha-Hydroxypropyl)thiamine diphosphate. 2-Oxobutanoate + Thiamin diphosphate <=> 2-(alpha-Hydroxypropyl)thiamine diphosphate + CO2 (R10996, EC 1.2.4.4). Catalysed by 2-oxoisovalerate dehydrogenase E1 component subunit alpha: CTHT_0043530; 2-oxoisovalerate dehydrogenase E1 component subunit beta: CTHT_0041430.
2-(alpha-Hydroxypropyl)thiamine diphosphate <=> Enzyme N6-(S-propyldihydrolipoyl)lysine. 2-(alpha-Hydroxypropyl)thiamine diphosphate + Enzyme N6-(lipoyl)lysine <=> Enzyme N6-(S-propyldihydrolipoyl)lysine + Thiamin diphosphate (R10997, EC 1.2.4.4). Catalysed by 2-oxoisovalerate dehydrogenase E1 component subunit alpha: CTHT_0043530; 2-oxoisovalerate dehydrogenase E1 component subunit beta: CTHT_0041430.
(S)-3-Methyl-2-oxopentanoic acid <=> [Dihydrolipoyllysine-residue (2-methylpropanoyl)transferase] S-(2-methylbutanoyl)dihydrolipoyllysine. (S)-3-Methyl-2-oxopentanoic acid + Enzyme N6-(lipoyl)lysine <=> [Dihydrolipoyllysine-residue (2-methylpropanoyl)transferase] S-(2-methylbutanoyl)dihydrolipoyllysine + CO2 (R04225, EC 1.2.4.4). Catalysed by 2-oxoisovalerate dehydrogenase E1 component subunit alpha: CTHT_0043530; 2-oxoisovalerate dehydrogenase E1 component subunit beta: CTHT_0041430.
(S)-2-Methylbutanoyl-CoA <=> [Dihydrolipoyllysine-residue (2-methylpropanoyl)transferase] S-(2-methylbutanoyl)dihydrolipoyllysine. (S)-2-Methylbutanoyl-CoA + Enzyme N6-(dihydrolipoyl)lysine <=> CoA + [Dihydrolipoyllysine-residue (2-methylpropanoyl)transferase] S-(2-methylbutanoyl)dihydrolipoyllysine (R03174, EC 2.3.1.168). Catalysed by 2-oxoisovalerate dehydrogenase E2 component (dihydrolipoyl transacylase): CTHT_0009610.
D-Fructose <=> D-Fructose 6-phosphate. ATP + D-Fructose <=> ADP + D-Fructose 6-phosphate (R00760, EC 2.7.1.1). Catalysed by hexokinase: CTHT_0014980, CTHT_0041180, CTHT_0057190.
D-Fructose <=> D-Fructose 1-phosphate. ATP + D-Fructose <=> ADP + D-Fructose 1-phosphate (R00866, EC 2.7.1.3). Catalysed by ketohexokinase: CTHT_0065770.
D-Fructose 1-phosphate <=> Glycerone phosphate. D-Fructose 1-phosphate <=> Glycerone phosphate + D-Glyceraldehyde (R02568, EC 4.1.2.13). Catalysed by fructose-bisphosphate aldolase, class II: CTHT_0034890, CTHT_0050360.
alpha-D-Glucose <=> beta-D-Glucose (R01602, EC 5.1.3.3). Catalysed by aldose 1-epimerase: CTHT_0005310, CTHT_0019080, CTHT_0019580.
beta-D-Glucose <=> beta-D-Glucose 6-phosphate. ATP + beta-D-Glucose <=> ADP + beta-D-Glucose 6-phosphate (R01600, EC 2.7.1.1). Catalysed by hexokinase: CTHT_0014980, CTHT_0041180, CTHT_0057190.
alpha-D-Glucose <=> Dextrin. Dextrin + H2O <=> D-Glucose + Dextrin (R01791, EC 3.2.1.10, 3.2.1.3). Catalysed by glucoamylase: CTHT_0002240, CTHT_0020730; oligo-1,6-glucosidase: CTHT_0071460.
CMP <=> Cytidine. CMP + H2O <=> Cytidine + Orthophosphate (R00511, EC 3.1.3.5). Catalysed by 5'/3'-nucleotidase: CTHT_0020420.
Cytidine <=> Uridine. Cytidine + H2O <=> Uridine + Ammonia (R01878, EC 3.5.4.5). Catalysed by cytidine deaminase: CTHT_0057810.
Malonate <=> Malonyl-CoA. ATP + Malonate + CoA <=> AMP + Diphosphate + Malonyl-CoA (R12300, EC 6.2.1.76, 6.2.1.-). Catalysed by malonyl-CoA/methylmalonyl-CoA synthetase: CTHT_0058440.
Uracil <=> Pseudouridine 5'-phosphate. Uracil + D-Ribose 5-phosphate <=> Pseudouridine 5'-phosphate + H2O (R01055, EC 4.2.1.70). Catalysed by pseudouridylate synthase / pseudouridine kinase: CTHT_0054230.
CMP <=> Cytidine. ATP + Cytidine <=> ADP + CMP (R00513, EC 2.7.1.48). Catalysed by uridine kinase: CTHT_0039360.
CMP <=> Cytidine. UTP + Cytidine <=> UDP + CMP (R00516). Catalysed by uridine kinase: CTHT_0039360.
CMP <=> Cytidine. GTP + Cytidine <=> GDP + CMP (R00517, EC 2.7.1.48). Catalysed by uridine kinase: CTHT_0039360.
CMP <=> Cytidine. dATP + Cytidine <=> dADP + CMP (R01548). Catalysed by uridine kinase: CTHT_0039360.
CMP <=> Cytidine. dGTP + Cytidine <=> dGDP + CMP (R02091). Catalysed by uridine kinase: CTHT_0039360.
CMP <=> Cytidine. dCTP + Cytidine <=> dCDP + CMP (R02371). Catalysed by uridine kinase: CTHT_0039360.
CMP <=> Cytidine. dUTP + Cytidine <=> dUDP + CMP (R02372). Catalysed by uridine kinase: CTHT_0039360.
CTP <=> CDP. CTP + H2O <=> CDP + Orthophosphate (R00569, EC 3.6.1.5). Catalysed by Golgi apyrase: CTHT_0033950.
CDP <=> CMP. ATP + CMP <=> ADP + CDP (R00512, EC 2.7.4.14). Catalysed by UMP-CMP kinase: CTHT_0054350.
CDP <=> CMP. CDP + H2O <=> CMP + Orthophosphate (R00514, EC 3.6.1.5). Catalysed by Golgi apyrase: CTHT_0033950.
UTP <=> UDP. UTP + H2O <=> UDP + Orthophosphate (R00159, EC 3.6.1.5). Catalysed by Golgi apyrase: CTHT_0033950.
dUDP <=> dUMP. ATP + dUMP <=> ADP + dUDP (R02098, EC 2.7.4.9). Catalysed by dTMP kinase: CTHT_0050470.
dUMP <=> dCMP. dCMP + H2O <=> dUMP + Ammonia (R01663, EC 3.5.4.12). Catalysed by dCMP deaminase: CTHT_0052290.
L-Lysine <=> (3S)-3,6-Diaminohexanoate (R00461, EC 5.4.3.2). Catalysed by lysine 2,3-aminomutase: CTHT_0009280.
D-Proline <=> 1-Pyrroline-2-carboxylate. D-Proline + Oxygen <=> 1-Pyrroline-2-carboxylate + Hydrogen peroxide (R02894, EC 1.4.3.3). Catalysed by D-amino-acid oxidase: CTHT_0037050, CTHT_0060620.
Cadaverine <=> 5-Aminopentanal. Cadaverine + H2O + Oxygen <=> 5-Aminopentanal + Ammonia + Hydrogen peroxide (R06740, EC 1.4.3.21). Catalysed by primary-amine oxidase: CTHT_0016800, CTHT_0044710.
(S)-2,3,4,5-Tetrahydropyridine-2-carboxylate <=> L-Pipecolate. L-Pipecolate + Oxygen <=> (S)-2,3,4,5-Tetrahydropyridine-2-carboxylate + Hydrogen peroxide (R02204, EC 1.5.3.7). Catalysed by sarcosine oxidase / L-pipecolate oxidase: CTHT_0042710.
L-Serine <=> Dehydroalanine. L-Serine <=> Dehydroalanine + H2O (R00590, EC 4.3.1.17). Catalysed by L-serine/L-threonine ammonia-lyase: CTHT_0061490.
L-Serine <=> L-Cysteine. L-Serine + Hydrogen sulfide <=> L-Cysteine + H2O (R00891, EC 4.2.1.22). Catalysed by cystathionine beta-synthase: CTHT_0022050.
L-Serine <=> 5,10-Methylenetetrahydromethanopterin. L-Serine + 5,6,7,8-Tetrahydromethanopterin <=> 5,10-Methylenetetrahydromethanopterin + Glycine + H2O (R09099, EC 2.1.2.1). Catalysed by glycine hydroxymethyltransferase: CTHT_0016310, CTHT_0047070.
UDP-N-acetyl-alpha-D-glucosamine <=> Chitin. UDP-N-acetyl-alpha-D-glucosamine + Chitin <=> UDP + Chitin (R02335, EC 2.4.1.16). Catalysed by chitin synthase: CTHT_0029870, CTHT_0030060, CTHT_0030070, CTHT_0039460, CTHT_0051660, CTHT_0059710, CTHT_0062640.
Chitin <=> N-Acetyl-D-glucosamine. Chitin + H2O <=> N-Acetyl-D-glucosamine + Chitin (R01206, EC 3.2.1.14). Catalysed by chitinase: CTHT_0012900, CTHT_0018850, CTHT_0037570, CTHT_0058640.
Chitin <=> Chitobiose. Chitin + H2O <=> Chitobiose + Chitin (R02334, EC 3.2.1.14). Catalysed by chitinase: CTHT_0012900, CTHT_0018850, CTHT_0037570, CTHT_0058640.
Chitobiose <=> N-Acetyl-D-glucosamine. Chitobiose + H2O <=> 2 N-Acetyl-D-glucosamine (R00022, EC 3.2.1.52). Catalysed by hexosaminidase: CTHT_0057690.
Uroporphyrinogen I <=> Coproporphyrinogen I. Uroporphyrinogen I <=> Coproporphyrinogen I + 4 CO2 (R04972, EC 4.1.1.37). Catalysed by uroporphyrinogen decarboxylase: CTHT_0053660.
Heme <=> Cytochrome c. Cytochrome c <=> Apocytochrome c + Heme (R02480, EC 4.4.1.17). Catalysed by cytochrome c heme-lyase: CTHT_0046440.
Heme <=> Heme O. Heme + H2O + trans,trans-Farnesyl diphosphate <=> Heme O + Diphosphate (R07411, EC 2.5.1.141). Catalysed by heme o synthase: CTHT_0018240.
Heme O <=> Heme A. Heme O + H2O + 2 Acceptor <=> Heme A + 2 Reduced acceptor (R07412, EC 1.17.99.9). Catalysed by heme a synthase: CTHT_0043040.
L-Proline <=> Hydroxyproline. L-Proline + 2-Oxoglutarate + Oxygen <=> Hydroxyproline + Succinate + CO2 (R01252, EC 1.14.11.2). Catalysed by prolyl 4-hydroxylase: CTHT_0055490.
Hydroxyproline <=> L-1-Pyrroline-3-hydroxy-5-carboxylate. Hydroxyproline + NAD+ <=> L-1-Pyrroline-3-hydroxy-5-carboxylate + NADH + H+ (R03291, EC 1.5.1.2). Catalysed by pyrroline-5-carboxylate reductase: CTHT_0069780.
Hydroxyproline <=> L-1-Pyrroline-3-hydroxy-5-carboxylate. Hydroxyproline + NADP+ <=> L-1-Pyrroline-3-hydroxy-5-carboxylate + NADPH + H+ (R03293, EC 1.5.1.2). Catalysed by pyrroline-5-carboxylate reductase: CTHT_0069780.
alpha-D-Ribose 1-phosphate <=> D-Ribose 5-phosphate (R01057, EC 5.4.2.2). Catalysed by phosphoglucomutase: CTHT_0010310.
UMP <=> Uridine. UMP + H2O <=> Uridine + Orthophosphate (R00963, EC 3.1.3.5). Catalysed by 5'/3'-nucleotidase: CTHT_0020420.
UMP <=> Uracil. UMP + Diphosphate <=> Uracil + 5-Phospho-alpha-D-ribose 1-diphosphate (R00966, EC 2.4.2.9). Catalysed by uracil phosphoribosyltransferase: CTHT_0026710, CTHT_0028000.
UMP <=> Uridine. UTP + Uridine <=> UDP + UMP (R00967). Catalysed by uridine kinase: CTHT_0039360.
UMP <=> Uridine. GTP + Uridine <=> GDP + UMP (R00968, EC 2.7.1.48). Catalysed by uridine kinase: CTHT_0039360.
UMP <=> Uridine. ITP + Uridine <=> IDP + UMP (R00970). Catalysed by uridine kinase: CTHT_0039360.
UMP <=> Uridine. dGTP + Uridine <=> dGDP + UMP (R01880). Catalysed by uridine kinase: CTHT_0039360.
UMP <=> Uridine. dTTP + Uridine <=> dTDP + UMP (R02097). Catalysed by uridine kinase: CTHT_0039360.
UMP <=> Uridine. dCTP + Uridine <=> dCDP + UMP (R02327). Catalysed by uridine kinase: CTHT_0039360.
UMP <=> Uridine. dUTP + Uridine <=> dUDP + UMP (R02332). Catalysed by uridine kinase: CTHT_0039360.
Riboflavin <=> FMN. FMN + H2O <=> Riboflavin + Orthophosphate (R00548, EC 3.1.3.2). Catalysed by acid phosphatase: CTHT_0069970; low molecular weight phosphotyrosine protein phosphatase: CTHT_0063890.
Thiamin diphosphate <=> Thiamin triphosphate. Thiamin diphosphate + ADP <=> Thiamin triphosphate + AMP (R11319, EC 2.7.4.3). Catalysed by adenylate kinase: CTHT_0005050.
1-Phosphatidyl-D-myo-inositol <=> Inositol 1-phosphate. 1-Phosphatidyl-D-myo-inositol + H2O <=> Inositol 1-phosphate + 1,2-Diacyl-sn-glycerol (R03332, EC 3.1.4.11, 4.6.1.13). Catalysed by 1-phosphatidylinositol phosphodiesterase: CTHT_0073210; phosphatidylinositol phospholipase C, delta: CTHT_0007830, CTHT_0066170.
Inositol 1-phosphate <=> myo-Inositol. Inositol 1-phosphate + H2O <=> myo-Inositol + Orthophosphate (R01185, EC 3.1.3.25). Catalysed by myo-inositol-1(or 4)-monophosphatase: CTHT_0038440, CTHT_0048000.
myo-Inositol + CDP-diacylglycerol <=> 1-Phosphatidyl-D-myo-inositol. CDP-diacylglycerol + myo-Inositol <=> CMP + 1-Phosphatidyl-D-myo-inositol (R01802, EC 2.7.8.11). Catalysed by CDP-diacylglycerol--inositol 3-phosphatidyltransferase: CTHT_0006890.
1-Phosphatidyl-D-myo-inositol <=> 1-Phosphatidyl-1D-myo-inositol 3-phosphate. ATP + 1-Phosphatidyl-D-myo-inositol <=> ADP + 1-Phosphatidyl-1D-myo-inositol 3-phosphate (R03362, EC 2.7.1.137). Catalysed by phosphatidylinositol 3-kinase: CTHT_0013240.
1-Phosphatidyl-D-myo-inositol <=> 1-Phosphatidyl-1D-myo-inositol 4-phosphate. 1-Phosphatidyl-1D-myo-inositol 4-phosphate + H2O <=> 1-Phosphatidyl-D-myo-inositol + Orthophosphate (R11680, EC 3.1.3.-). Catalysed by phosphatidylinositol 4-phosphatase: CTHT_0073800.
1-Phosphatidyl-1D-myo-inositol 4-phosphate <=> 1-Phosphatidyl-D-myo-inositol 4,5-bisphosphate. 1-Phosphatidyl-D-myo-inositol 4,5-bisphosphate + H2O <=> 1-Phosphatidyl-1D-myo-inositol 4-phosphate + Orthophosphate (R04404, EC 3.1.3.36). Catalysed by inositol polyphosphate 5-phosphatase INPP5B/F: CTHT_0068930; synaptojanin: CTHT_0054150.
(GlcN)1 (Ino(acyl)-P)1 (Man)4 (EtN)1 (P)1 <=> (GlcN)1 (Ino(acyl)-P)1 (Man)4 (EtN)2 (P)2. Phosphatidylethanolamine + G00140 <=> 1,2-Diacyl-sn-glycerol + G00141 (R05923, EC 2.7.-.-). Catalysed by GPI ethanolamine phosphate transferase 3 subunit O: CTHT_0023260.
(GlcN)1 (Ino(acyl)-P)1 (Man)4 (EtN)2 (P)2 <=> (GlcN)1 (Ino(acyl)-P)1 (Man)4 (EtN)3 (P)3. Phosphatidylethanolamine + G00141 <=> 1,2-Diacyl-sn-glycerol + G00151 (R05924, EC 2.7.-.-). Catalysed by ethanolamine phosphate transferase 2 subunit G: CTHT_0070300.
2-Polyprenyl-6-methoxyphenol <=> 2-Polyprenyl-6-methoxy-1,4-benzoquinone. 2-Polyprenyl-6-methoxyphenol + Oxygen <=> 2-Polyprenyl-6-methoxy-1,4-benzoquinone + H2O (R08773, EC 1.14.13.-). Catalysed by 4-hydroxy-3-polyprenylbenzoate 5-hydroxylase / 2-methoxy-6-polyprenylphenol 4-hydroxylase: CTHT_0057100.
2-Polyprenyl-6-methoxy-1,4-benzoquinone <=> 2-Polyprenyl-3-methyl-6-methoxy-1,4-benzoquinone. 2-Polyprenyl-6-methoxy-1,4-benzoquinone + S-Adenosyl-L-methionine <=> 2-Polyprenyl-3-methyl-6-methoxy-1,4-benzoquinone + S-Adenosyl-L-homocysteine (R08774). Catalysed by 2-methoxy-6-polyprenyl-1,4-benzoquinol methylase: CTHT_0043520.
2-Polyprenyl-3-methyl-6-methoxy-1,4-benzoquinone <=> 2-Polyprenyl-3-methyl-5-hydroxy-6-methoxy-1,4-benzoquinone. 2-Polyprenyl-3-methyl-6-methoxy-1,4-benzoquinone + Reduced acceptor + Oxygen <=> 2-Polyprenyl-3-methyl-5-hydroxy-6-methoxy-1,4-benzoquinone + Acceptor + H2O (R08775, EC 1.14.13.-). Catalysed by 3-demethoxyubiquinol 3-hydroxylase: CTHT_0045990.
Sucrose <=> D-Glucose + D-Fructose. Sucrose + H2O <=> D-Fructose + D-Glucose (R00801, EC 3.2.1.10, 3.2.1.20). Catalysed by oligo-1,6-glucosidase: CTHT_0071460; alpha-glucosidase: CTHT_0050770, CTHT_0054960.
alpha,alpha-Trehalose <=> D-Glucose. alpha,alpha-Trehalose + H2O <=> 2 D-Glucose (R00010, EC 3.2.1.28). Catalysed by alpha,alpha-trehalase: CTHT_0056580, CTHT_0062430.
UDP-glucose <=> alpha,alpha'-Trehalose 6-phosphate. UDP-glucose + alpha-D-Glucose 6-phosphate <=> UDP + alpha,alpha'-Trehalose 6-phosphate (R02737, EC 2.4.1.15). Catalysed by trehalose 6-phosphate synthase: CTHT_0019220; trehalose 6-phosphate synthase/phosphatase: CTHT_0049680.
alpha,alpha'-Trehalose 6-phosphate <=> alpha,alpha-Trehalose. alpha,alpha'-Trehalose 6-phosphate + H2O <=> alpha,alpha-Trehalose + Orthophosphate (R02778, EC 3.1.3.12). Catalysed by trehalose 6-phosphate synthase/phosphatase: CTHT_0049680.
Cellulose <=> Cellobiose. Cellulose + H2O <=> Cellulose + Cellobiose (R02886, EC 3.2.1.91). Catalysed by cellulose 1,4-beta-cellobiosidase: CTHT_0007770, CTHT_0031000, CTHT_0053720; cellulose 1,4-beta-cellobiosidase: CTHT_0042000, CTHT_0045200, CTHT_0050750.
Cellobiose <=> D-Glucose. Cellobiose + H2O <=> 2 D-Glucose (R00306, EC 3.2.1.21). Catalysed by beta-glucosidase: CTHT_0070390; beta-glucosidase: CTHT_0010430, CTHT_0022080, CTHT_0046670, CTHT_0057440, CTHT_0062590, CTHT_0064940, CTHT_0065450.
Cellulose <=> Cellodextrin. Cellulose + H2O <=> Cellulose + Cellodextrin (R11307, EC 3.2.1.4). Catalysed by endoglucanase: CTHT_0020380, CTHT_0055880, CTHT_0056210; cellulase: CTHT_0045780.
Cellodextrin <=> Cellobiose. Cellodextrin + (n-2) H2O <=> (n-2) D-Glucose + Cellobiose (R02887, EC 3.2.1.21). Catalysed by beta-glucosidase: CTHT_0070390; beta-glucosidase: CTHT_0010430, CTHT_0022080, CTHT_0046670, CTHT_0057440, CTHT_0062590, CTHT_0064940, CTHT_0065450.
Cellodextrin <=> Cellobiose (R11308, EC 3.2.1.4, 3.2.1.91). Catalysed by endoglucanase: CTHT_0020380, CTHT_0055880, CTHT_0056210; cellulose 1,4-beta-cellobiosidase: CTHT_0007770, CTHT_0031000, CTHT_0053720; cellulase: CTHT_0045780; cellulose 1,4-beta-cellobiosidase: CTHT_0042000, CTHT_0045200, CTHT_0050750.
UDP-glucose <=> 1,3-beta-D-Glucan. UDP-glucose + 1,3-beta-D-Glucan <=> UDP + 1,3-beta-D-Glucan (R03118, EC 2.4.1.34). Catalysed by 1,3-beta-glucan synthase: CTHT_0017590.
1,3-beta-D-Glucan <=> D-Glucose. 1,3-beta-D-Glucan + H2O <=> D-Glucose + 1,3-beta-D-Glucan (R00308, EC 3.2.1.39, 3.2.1.58). Catalysed by glucan endo-1,3-beta-D-glucosidase: CTHT_0071830; glucan 1,3-beta-glucosidase: CTHT_0010750, CTHT_0041420, CTHT_0043120.
beta-D-Glucoside <=> D-Glucose. beta-D-Glucoside + H2O <=> D-Glucose + ROH (R03527, EC 3.2.1.21). Catalysed by beta-glucosidase: CTHT_0070390; beta-glucosidase: CTHT_0010430, CTHT_0022080, CTHT_0046670, CTHT_0057440, CTHT_0062590, CTHT_0064940, CTHT_0065450.
D-Glucuronolactone <=> D-Glucarate. D-Glucuronolactone + NAD+ + 2 H2O <=> D-Glucarate + NADH + H+ (R02957, EC 1.2.1.3). Catalysed by aldehyde dehydrogenase (NAD+): CTHT_0006570, CTHT_0024230.
L-Xylulose <=> L-Arabitol. L-Arabitol + NAD+ <=> L-Xylulose + NADH + H+ (R01903, EC 1.1.1.12). Catalysed by L-arabinitol 4-dehydrogenase: CTHT_0058340.
O-Succinyl-L-homoserine <=> 2-Oxobutanoate. O-Succinyl-L-homoserine + H2O <=> 2-Oxobutanoate + Succinate + Ammonia (R00999, EC 2.5.1.48). Catalysed by cystathionine gamma-synthase: CTHT_0048260, CTHT_0049670, CTHT_0057200.
O-Succinyl-L-homoserine <=> L-Homocysteine. O-Succinyl-L-homoserine + Hydrogen sulfide <=> L-Homocysteine + Succinate (R01288, EC 2.5.1.48). Catalysed by cystathionine gamma-synthase: CTHT_0048260, CTHT_0049670, CTHT_0057200.
Indole-3-acetaldehyde <=> Indole-3-acetate. Indole-3-acetaldehyde + NAD+ + H2O <=> Indole-3-acetate + NADH + H+ (R02678, EC 1.2.1.3). Catalysed by aldehyde dehydrogenase (NAD+): CTHT_0006570, CTHT_0024230.
3-Indoleacetonitrile <=> Indole-3-acetate. 3-Indoleacetonitrile + 2 H2O <=> Indole-3-acetate + Ammonia (R03093, EC 3.5.5.1). Catalysed by nitrilase: CTHT_0015530.
L-Formylkynurenine <=> Formylanthranilate. L-Formylkynurenine + H2O <=> Formylanthranilate + L-Alanine (R03936, EC 3.7.1.3). Catalysed by kynureninase: CTHT_0027010.
Anthranilate <=> L-Kynurenine. L-Kynurenine + H2O <=> Anthranilate + L-Alanine (R00987, EC 3.7.1.3). Catalysed by kynureninase: CTHT_0027010.
L-Kynurenine <=> 4-(2-Aminophenyl)-2,4-dioxobutanoate. L-Kynurenine + 2-Oxoglutarate <=> 4-(2-Aminophenyl)-2,4-dioxobutanoate + L-Glutamate (R01956, EC 2.6.1.7). Catalysed by kynurenine aminotransferase: CTHT_0001820.
3-Hydroxyanthranilate <=> Cinnavalininate. 2 3-Hydroxyanthranilate + 4 Oxygen <=> Cinnavalininate + 2 Superoxide + 2 Hydrogen peroxide + 2 H+ (R02670, EC 1.11.1.21, 1.11.1.6). Catalysed by catalase: CTHT_0021320, CTHT_0024820, CTHT_0030860; catalase-peroxidase: CTHT_0071960.
Nicotinate D-ribonucleotide <=> Nicotinate. Nicotinate D-ribonucleotide + Diphosphate + ADP + Orthophosphate <=> Nicotinate + 5-Phospho-alpha-D-ribose 1-diphosphate + ATP + H2O + H+ (R01724, EC 6.3.4.21). Catalysed by nicotinate phosphoribosyltransferase: CTHT_0058370.
Nicotinate D-ribonucleotide <=> Deamino-NAD+. Deamino-NAD+ + H2O <=> AMP + Nicotinate D-ribonucleotide (R03004, EC 3.6.1.22). Catalysed by NAD+ diphosphatase: CTHT_0023570.
Nicotinate D-ribonucleotide <=> Nicotinate D-ribonucleoside. Nicotinate D-ribonucleotide + H2O <=> Nicotinate D-ribonucleoside + Orthophosphate (R03346, EC 3.1.3.5, 3.1.3.-). Catalysed by 5'/3'-nucleotidase: CTHT_0020420; IMP and pyridine-specific 5'-nucleotidase: CTHT_0011740; pyrimidine and pyridine-specific 5'-nucleotidase: CTHT_0029560.
Nicotinate D-ribonucleotide <=> Nicotinate D-ribonucleoside. Nicotinate D-ribonucleotide + ADP <=> Nicotinate D-ribonucleoside + ATP (R03347, EC 2.7.1.173). Catalysed by nicotinamide/nicotinate riboside kinase: CTHT_0002230.
NAD+ <=> NADP+. ATP + NAD+ <=> ADP + NADP+ (R00104, EC 2.7.1.23). Catalysed by NAD+ kinase: CTHT_0056800, CTHT_0065720.
NAD+ <=> Nicotinamide. NAD+ + Histone N6-acetyl-L-lysine + H2O <=> Nicotinamide + Histone-L-lysine + O-Acetyl-ADP-ribose + H+ (R10633, EC 2.3.1.286). Catalysed by NAD-dependent protein deacetylase SIR2: CTHT_0004190, CTHT_0042890, CTHT_0059870; NAD-dependent protein deacetylase/lipoamidase sirtuin 4: CTHT_0070520.
NAD+ <=> Nicotinamide. NAD+ + Protein N6-acetyl-L-lysine + H2O <=> Nicotinamide + Protein lysine + O-Acetyl-ADP-ribose + H+ (R10634, EC 2.3.1.286). Catalysed by NAD-dependent protein deacetylase SIR2: CTHT_0004190, CTHT_0042890, CTHT_0059870; NAD-dependent protein deacetylase/lipoamidase sirtuin 4: CTHT_0070520.
NAD+ <=> NADP+. NADPH + NAD+ + H+ <=> NADP+ + NADH + H+ (R13176, EC 7.1.1.1). Catalysed by proton-translocating NAD(P)+ transhydrogenase: CTHT_0027680.
dGDP <=> dGTP. dGTP + Pyruvate <=> dGDP + Phosphoenolpyruvate (R01858, EC 2.7.1.40). Catalysed by pyruvate kinase: CTHT_0017880.
dGDP <=> dGMP. ATP + dGMP <=> ADP + dGDP (R02090, EC 2.7.4.8). Catalysed by guanylate kinase: CTHT_0035690.
dCDP <=> dCMP. ATP + dCMP <=> ADP + dCDP (R01665, EC 2.7.4.14). Catalysed by UMP-CMP kinase: CTHT_0054350.
Links Enzyme N6-(lipoyl)lysine + 4-Methyl-2-oxopentanoate and [Dihydrolipoyllysine-residue (2-methylpropanoyl)transferase] S-(3-methylbutanoyl)dihydrolipoyllysine. 4-Methyl-2-oxopentanoate + Enzyme N6-(lipoyl)lysine <=> [Dihydrolipoyllysine-residue (2-methylpropanoyl)transferase] S-(3-methylbutanoyl)dihydrolipoyllysine + CO2 (R01702, EC 1.2.4.4). Catalysed by 2-oxoisovalerate dehydrogenase E1 component subunit alpha: CTHT_0043530; 2-oxoisovalerate dehydrogenase E1 component subunit beta: CTHT_0041430.
1,4-beta-D-Mannan <=> D-Mannose. 1,4-beta-D-Mannan + (n-1) H2O <=> n D-Mannose (R01332, EC 3.2.1.78). Catalysed by mannan endo-1,4-beta-mannosidase: CTHT_0011220; mannan endo-1,4-beta-mannosidase: CTHT_0000550.
GDP-mannose <=> 2-(alpha-D-Mannosyl)-3-phosphoglycerate. GDP-mannose + 3-Phospho-D-glycerate <=> GDP + 2-(alpha-D-Mannosyl)-3-phosphoglycerate (R05768, EC 2.4.1.217). Catalysed by mannosyl-3-phosphoglycerate synthase: CTHT_0072260.
Formate <=> CO2. Formate + NAD+ <=> H+ + CO2 + NADH (R00519, EC 1.17.1.9). Catalysed by formate dehydrogenase: CTHT_0067590.
Oxalate <=> Oxalyl-CoA. ATP + Oxalate + CoA <=> AMP + Diphosphate + Oxalyl-CoA (R01558, EC 6.2.1.8). Catalysed by oxalate---CoA ligase: CTHT_0063670.
D-Arginine <=> 5-Guanidino-2-oxopentanoate. D-Arginine + H2O + Oxygen <=> 5-Guanidino-2-oxopentanoate + Ammonia + Hydrogen peroxide (R02923, EC 1.4.3.3). Catalysed by D-amino-acid oxidase: CTHT_0037050, CTHT_0060620.
Pyridoxal phosphate <=> Pyridoxamine phosphate. Pyridoxamine phosphate + H2O + Oxygen <=> Pyridoxal phosphate + Ammonia + Hydrogen peroxide (R00277, EC 1.4.3.5). Catalysed by pyridoxamine 5'-phosphate oxidase: CTHT_0030110, CTHT_0032540.
Pyridoxamine phosphate <=> Pyridoxamine. ATP + Pyridoxamine <=> ADP + Pyridoxamine phosphate (R02493, EC 2.7.1.35). Catalysed by pyridoxine kinase: CTHT_0061020.
D-Gluconic acid <=> D-Glucono-1,5-lactone. D-Glucono-1,5-lactone + H2O <=> D-Gluconic acid (R01519, EC 3.1.1.17). Catalysed by gluconolactonase: CTHT_0011110.
D-Gluconic acid <=> 6-Phospho-D-gluconate. ATP + D-Gluconic acid <=> ADP + 6-Phospho-D-gluconate (R01737, EC 2.7.1.12). Catalysed by gluconokinase: CTHT_0009600.
2-Dehydro-3-deoxy-D-gluconate <=> (4S)-4,6-Dihydroxy-2,5-dioxohexanoate. 2-Dehydro-3-deoxy-D-gluconate + NAD+ <=> (4S)-4,6-Dihydroxy-2,5-dioxohexanoate + NADH + H+ (R01542, EC 1.1.1.127). Catalysed by 2-dehydro-3-deoxy-D-gluconate 5-dehydrogenase: CTHT_0011470.
O-Phospho-L-serine <=> L-Cysteine. O-Phospho-L-serine + Hydrogen sulfide <=> L-Cysteine + Orthophosphate (R07274, EC 2.5.1.47). Catalysed by cysteine synthase: CTHT_0060870, CTHT_0069910.
Androstenedione <=> 5alpha-Androstane-3,17-dione. 5alpha-Androstane-3,17-dione + NADP+ <=> Androstenedione + NADPH + H+ (R10242, EC 1.3.1.22). Catalysed by 3-oxo-5-alpha-steroid 4-dehydrogenase 3 / polyprenol reductase: CTHT_0024150.
Estrone <=> Estradiol-17beta. Estradiol-17beta + NAD+ <=> Estrone + NADH + H+ (R02352, EC 1.1.1.62). Catalysed by 17beta-estradiol 17-dehydrogenase / very-long-chain 3-oxoacyl-CoA reductase: CTHT_0036260.
Estriol <=> 16alpha-Hydroxyestrone. Estriol + NAD+ <=> 16alpha-Hydroxyestrone + NADH + H+ (R04681, EC 1.1.1.62). Catalysed by 17beta-estradiol 17-dehydrogenase / very-long-chain 3-oxoacyl-CoA reductase: CTHT_0036260.
Estriol <=> 16alpha-Hydroxyestrone. Estriol + NADP+ <=> 16alpha-Hydroxyestrone + NADPH + H+ (R04682, EC 1.1.1.62). Catalysed by 17beta-estradiol 17-dehydrogenase / very-long-chain 3-oxoacyl-CoA reductase: CTHT_0036260.
Estrone <=> Estradiol-17beta. Estradiol-17beta + NADP+ <=> Estrone + NADPH + H+ (R02353, EC 1.1.1.62). Catalysed by 17beta-estradiol 17-dehydrogenase / very-long-chain 3-oxoacyl-CoA reductase: CTHT_0036260.
dTMP <=> dTDP. dTDP + H2O <=> dTMP + Orthophosphate (R02092, EC 3.6.1.5). Catalysed by Golgi apyrase: CTHT_0033950.
dTDP <=> dTTP. dTTP + H2O <=> dTDP + Orthophosphate (R02095, EC 3.6.1.5). Catalysed by Golgi apyrase: CTHT_0033950.
Thymidine <=> dTMP. dTMP + H2O <=> Thymidine + Orthophosphate (R01569, EC 3.1.3.5, 3.1.3.89). Catalysed by 5'/3'-nucleotidase: CTHT_0020420; 5'-deoxynucleotidase: CTHT_0036300.
Biotin <=> Biotinyl-5'-AMP. ATP + Biotin <=> Diphosphate + Biotinyl-5'-AMP (R01074, EC 6.3.4.10, 6.3.4.11, 6.3.4.15, 6.3.4.9). Catalysed by biotin---protein ligase: CTHT_0044660.
Biotinyl-5'-AMP <=> Holo-[carboxylase]. Biotinyl-5'-AMP + Apo-[carboxylase] <=> AMP + Holo-[carboxylase] (R05145, EC 6.3.4.10, 6.3.4.11, 6.3.4.15, 6.3.4.9). Catalysed by biotin---protein ligase: CTHT_0044660.
(S)-Ureidoglycolate <=> Urea. (S)-Ureidoglycolate <=> Glyoxylate + Urea (R00776, EC 4.3.2.3). Catalysed by ureidoglycolate lyase: CTHT_0046340.
Urea <=> HCO3-. Urea + 2 H2O <=> HCO3- + 2 Ammonia (R13420, EC 3.5.1.5). Catalysed by urease: CTHT_0060560.
HCO3- <=> CO2. HCO3- + H+ <=> CO2 + H2O (R10092, EC 4.2.1.1). Catalysed by carbonic anhydrase: CTHT_0017790, CTHT_0042540, CTHT_0069120.
ADP-glucose <=> D-Glucose 1-phosphate. ADP-glucose + H2O <=> AMP + D-Glucose 1-phosphate (R00951, EC 3.6.1.21). Catalysed by ADP-sugar diphosphatase: CTHT_0004240.
Starch <=> alpha-D-Glucose. Starch + H2O <=> D-Glucose + Starch (R01790, EC 3.2.1.3). Catalysed by glucoamylase: CTHT_0002240, CTHT_0020730.
Starch <=> Dextrin. Starch <=> Dextrin + Maltose (R02112, EC 3.2.1.1). Catalysed by alpha-amylase: CTHT_0019970, CTHT_0020660.
Maltodextrin <=> Maltose. Maltodextrin + H2O <=> Maltose (R11262, EC 3.2.1.1). Catalysed by alpha-amylase: CTHT_0019970, CTHT_0020660.
Maltose <=> D-Glucose. Maltose + H2O <=> 2 D-Glucose (R00028, EC 3.2.1.20). Catalysed by alpha-glucosidase: CTHT_0050770, CTHT_0054960.
4a-Hydroxytetrahydrobiopterin <=> Dihydrobiopterin. 4a-Hydroxytetrahydrobiopterin <=> Dihydrobiopterin + H2O (R04734, EC 4.2.1.96). Catalysed by 4a-hydroxytetrahydrobiopterin dehydratase: CTHT_0032640.
Tetrahydrobiopterin <=> 7,8-Dihydrobiopterin. Tetrahydrobiopterin + NADP+ <=> 7,8-Dihydrobiopterin + NADPH + H+ (R11765, EC 1.5.1.3). Catalysed by dihydrofolate reductase: CTHT_0025130.
Naringenin <=> Naringenin 7-O-beta-D-glucoside. Naringenin 7-O-beta-D-glucoside + H2O <=> Naringenin + beta-D-Glucose (R13081, EC 3.2.1.21). Catalysed by beta-glucosidase: CTHT_0010430, CTHT_0022080, CTHT_0046670, CTHT_0057440, CTHT_0062590, CTHT_0064940, CTHT_0065450.
Tyramine <=> 4-Hydroxyphenylacetaldehyde. Tyramine + H2O + Oxygen <=> 4-Hydroxyphenylacetaldehyde + Ammonia + Hydrogen peroxide (R02382, EC 1.4.3.21). Catalysed by primary-amine oxidase: CTHT_0016800, CTHT_0044710.
Very-long-chain acyl-CoA <=> Very-long-chain trans-2,3-dehydroacyl-CoA. Very-long-chain acyl-CoA + NADP+ <=> Very-long-chain trans-2,3-dehydroacyl-CoA + NADPH + H+ (R10828, EC 1.3.1.93). Catalysed by very-long-chain enoyl-CoA reductase: CTHT_0001860.
